JX_bin_29_pep (JianfengLiu1/Biohydrogen_GEMs_iMeta): Phenylalanine, tyrosine and tryptophan biosynthesis
Organism: an organism or community that the file does not name
4 reactions.
The model file names no subsystems; reactions are grouped by the subsystem or pathway that their identifiers have in BiGG, VMH, KEGG or MetaCyc, so a group may be only a fragment of its pathway.

- 3-(4-Hydroxyphenyl)pyruvate + H+ <=> 4-Hydroxyphenylacetaldehyde + CO2 in the cytosol. C4HP, no gene assigned.
- L-Glutamate + H+ + Prephenate <=> L-Arogenate + 2-Oxoglutarate in the cytosol. Prephenate transaminase, no gene assigned.
- L-Arogenate => CO2 + H2O + L-Phenylalanine in the cytosol. L-Arogenate hydro-lyase (EC 4.2.1.51, 4.2.1.91), no gene assigned.
- 3-Dehydroshikimate + H+ + Nicotinamide adenine dinucleotide - reduced => Shikimate + Nicotinamide adenine dinucleotide in the cytosol. SKDH_1, no gene assigned.